Reactions with no subsystem in Klebsiella pneumoniae subsp. pneumoniae MGH 78578
Subsystem of Klebsiella pneumoniae subsp. pneumoniae MGH 78578 (cnapy-org/metabolic-pathway-maps), a genome-scale metabolic model of Klebsiella pneumoniae subsp. pneumoniae MGH 78578. It holds 1 reaction.

- 0.007 ADP-L-glycero-D-manno-heptose [cytosol] + 0.621 L-Alanine [cytosol] + 0.306 L-Arginine [cytosol] + 0.204 L-Asparagine [cytosol] + 0.31 L-Aspartate [cytosol] + 71.785 ATP [cytosol] + 0.0013 Cardiolipin (tetrahexadecanoyl, n-C16:0) [periplasm] + 0.0004 Cardiolipin (tetrahexadec-9-enoyl, n-C16:1) [periplasm] + 0.0002 Cardiolipin (tetraoctadec-11-enoyl, n-C18:1) [periplasm] + 0.117 CTP [cytosol] + 0.078 L-Cysteine [cytosol] + 0.017 DATP [cytosol] + 0.022 DCTP [cytosol] + 0.022 DGTP [cytosol] + 0.142 DTDP-L-rhamnose [cytosol] + 0.017 DTTP [cytosol] + 0.011 D-Glucosamine 6-phosphate [cytosol] + 0.251 L-Glutamine [cytosol] + 0.304 L-Glutamate [cytosol] + 0.539 Glycine [cytosol] + 0.124 GTP [cytosol] + 66.5191 H2O [cytosol] + 0.089 L-Histidine [cytosol] + 0.199 L-Isoleucine [cytosol] + 0.005 3-Deoxy-D-manno-2-octulosonate [cytosol] + 0.383 L-Leucine [cytosol] + 0.0204 2,3,2'3'-Tetrakis(beta-hydroxymyristoyl)-D-glucosaminyl-1,6-beta-D-glucosamine 1,4'-bisphosphate [cytosol] + 0.239 L-Lysine [cytosol] + 0.053 D-Mannose 1-phosphate [cytosol] + 0.095 L-Methionine [cytosol] + 0.011 Two disacharide linked murein units, pentapeptide crosslinked tetrapeptide (A2pm->D-ala) (middle of chain) [periplasm] + 0.01148 Phosphatidylethanolamine (dihexadecanoyl, n-C16:0) [cytosol] + 0.02952 Phosphatidylethanolamine (dihexadecanoyl, n-C16:0) [periplasm] + 0.00364 Phosphatidylethanolamine (dihexadec-9enoyl, n-C16:1) [cytosol] + 0.00936 Phosphatidylethanolamine (dihexadec-9enoyl, n-C16:1) [periplasm] + 0.00224 Phosphatidylethanolamine (dioctadec-11-enoyl, n-C18:1) [cytosol] + 0.00576 Phosphatidylethanolamine (dioctadec-11-enoyl, n-C18:1) [periplasm] + 0.001185 Phosphatidylglycerol (dihexadecanoyl, n-C16:0) [cytosol] + 0.001015 Phosphatidylglycerol (dihexadecanoyl, n-C16:0) [periplasm] + 0.000377 Phosphatidylglycerol (dihexadec-9-enoyl, n-C16:1) [cytosol] + 0.000323 Phosphatidylglycerol (dihexadec-9-enoyl, n-C16:1) [periplasm] + 0.000215 Phosphatidylglycerol (dioctadec-11-enoyl, n-C18:1) [cytosol] + 0.000185 Phosphatidylglycerol (dioctadec-11-enoyl, n-C18:1) [periplasm] + 0.211 L-Phenylalanine [cytosol] + 0.191 L-Proline [cytosol] + 0.444 L-Serine [cytosol] + 0.265 L-Threonine [cytosol] + 0.066 L-Tryptophan [cytosol] + 0.0408 Tetradecanoate (n-C14:0) [cytosol] + 0.066 L-Tyrosine [cytosol] + 0.003 UDPglucose [cytosol] + 0.076 UDPgalactose [cytosol] + 0.001 UDPgalacturonate [cytosol] + 0.107 UTP [cytosol] + 0.319 L-Valine [cytosol] => 71.7 ADP [cytosol] + 71.7 H+ [cytosol] + 71.7 Phosphate [cytosol] + 0.51169 Diphosphate [cytosol]. Biomass, no gene assigned.